Alanine and aspartate metabolism in Morganella morganii
Subsystem of Morganella_morganii_subsp_morganii_KT (opencobra/cobratoolbox), a genome-scale metabolic model of Morganella morganii. It holds 11 reactions and 20 genes.

1. Alanine Racemase (ALAR), EC 5.1.1.1
   L-alanine <=> D-alanine  (cytosol)
   Genes: 1124991.3.peg.3101 or 1124991.3.peg.675

2. D-alanine--D-alanine ligase (EC 6.3.2.4) (ALAALA)
   2 D-alanine + ATP => ADP + D-Alanyl-D-alanine + H+ + phosphate  (cytosol)
   Genes: unknown gene

3. D-Amino acid dehydrogenase (DAAD), EC 1.4.99.1
   D-alanine + FAD + H2O => FADH2 + Ammonium + pyruvate  (cytosol)
   Genes: g.24411.CDS.374

4. N-Acetyl-L-Aspartate Amidohydrolase (NACASPAH), EC 3.5.1.14, 3.5.1.15
   N-acetyl-L-aspartate(2-) + H2O => acetate + L-aspartate(1-)  (cytosol)
   Genes: g.24411.CDS.500

5. argininosuccinate synthase, reversible (ARGSSr)
   L-aspartate(1-) + ATP + L-citrulline <=> AMP + N(omega)-(L-Arginino)succinate + H+ + Diphosphate  (cytosol)
   Genes: 1124991.3.peg.1621

6. Argininosuccinate Lyase (ARGSL), EC 4.3.2.1
   N(omega)-(L-Arginino)succinate <=> L-argininium(1+) + Fumarate  (cytosol)
   Genes: 1124991.3.peg.1620

7. asparagine synthetase (ASNS2), EC 6.3.1.1, 6.3.5.4
   L-aspartate(1-) + ATP + Ammonium => AMP + L-asparagine + H+ + Diphosphate  (cytosol)
   Genes: 1124991.3.peg.1759

8. L Aspartate ammonia ligase ADP forming (ASPNH4L)
   L-aspartate(1-) + ATP + Ammonium <=> ADP + L-asparagine + H+ + phosphate  (cytosol)
   Genes: g.24411.CDS.2866

9. L-Asparagine Amidohydrolase / Cyanoamino Acid Metabolism / Nitrogen Metabolism Ec:3.5.1.1 Ec:3.5.1.38 (r0127)
   L-asparagine + H2O => L-aspartate(1-) + Ammonium  (cytosol)
   Genes: 1124991.3.peg.1181 or 1124991.3.peg.685

10. L-aspartase (ASPT), EC 4.3.1.1
   L-aspartate(1-) => Fumarate + Ammonium  (cytosol)
   Genes: 1124991.3.peg.1630 or 1124991.3.peg.2073 or 1124991.3.peg.3118

11. Aspartate Transaminase (ASPTA), EC 2.6.1.1
   2-Oxoglutarate + L-aspartate(1-) <=> L-glutamate(1-) + Oxaloacetate  (cytosol)
   Genes: 1124991.3.peg.193 or 1124991.3.peg.2291 or 1124991.3.peg.2489 or 1124991.3.peg.2616 or 1124991.3.peg.2684 or 1124991.3.peg.448 or 1124991.3.peg.958